bin.5.orig (franciscozorrilla/metaGEM): Cysteine Metabolism
Organism: an organism or community that the file does not name
9 reactions and 7 genes.
The model file names no subsystems; reactions are grouped by the subsystem or pathway that their identifiers have in BiGG, VMH, KEGG or MetaCyc, so a group may be only a fragment of its pathway.

reaction | equation | compartment | EC | gene rule | PMID
Cysteine synthase  Thiosulfate | O-Acetyl-L-serine + Reduced thioredoxin + Thiosulfate ⇌ Acetate + L-Cysteine + H+ + Sulfite + Oxidized thioredoxin | cytosol | 2.5.1.47, 2.5.1.49, 4.2.99.8 | NODE_4683_length_1351_cov_2_726852 | -
Cysteine desulfurase | L-Cysteine → L-Alanine + Sulfur | cytosol | - | NODE_1489_length_2720_cov_2_545216 | -
Alanyl aminopeptidase (cys-gly) | Cys-Gly + H2O → L-Cysteine + Glycine | cytosol | 3.4.13.18 | NODE_1489_length_2720_cov_2_545216 | -
3',5'-bisphosphate nucleotidase | H2O + Adenosine 3',5'-bisphosphate → AMP + Phosphate | cytosol | 3.1.3.7 | - | -
Cysteine synthase | O-Acetyl-L-serine + Hydrogen sulfide → Acetate + L-Cysteine + H+ | cytosol | 2.5.1.65 | NODE_1805_length_2403_cov_2_543441 or NODE_4150_length_1454_cov_1_901358 or NODE_4683_length_1351_cov_2_726852 | -
Cysteine synthase | O-Acetyl-L-serine + Hydrogen sulfide → Acetate + L-Cysteine | cytosol | 2.5.1.47, 2.5.1.65 | NODE_4683_length_1351_cov_2_726852 | -
Sulfate adenyltransferase | ATP + GTP + H2O + Sulfate → Adenosine 5'-phosphosulfate + GDP + Phosphate + Diphosphate | cytosol | 2.7.7.4 | NODE_1449_length_2754_cov_2_545017 or NODE_5370_length_1242_cov_2_208930 | -
Adenylyl-sulfate kinase | Adenosine 5'-phosphosulfate + ATP → ADP + H+ + 3'-Phosphoadenylyl sulfate | cytosol | 2.7.1.25 | NODE_1361_length_2881_cov_2_529370 | -
O-acetyl-L-serine sulfhydrylase | O-Acetyl-L-serine + Thiosulfate → Acetate + S-Sulfo-L-cysteine | cytosol | 2.5.1.47 | NODE_4683_length_1351_cov_2_726852 | -

Genes: NODE_1361_length_2881_cov_2_529370, NODE_4683_length_1351_cov_2_726852, NODE_1489_length_2720_cov_2_545216, NODE_1805_length_2403_cov_2_543441, NODE_4150_length_1454_cov_1_901358, NODE_1449_length_2754_cov_2_545017, NODE_5370_length_1242_cov_2_208930